Pathway: Cobalamin transport and metabolism - Agrobacterium tumefaciens Ach5
KEGG pathway atf04980
Organism: Agrobacterium tumefaciens Ach5 (Prokaryotes > Bacteria > Alphaproteobacteria > Agrobacterium)
Projected from a reference pathway through KEGG orthologs, so not all of it need apply to this organism.
Class: Organismal Systems > Digestive system

Interactions and regulation (reference wiring, genes placed by orthology)
- Key: -> activation, -| inhibition, => induced expression, =| repressed expression, --- binding, -+- dissociation, ..> indirect effect, -/- lost interaction, ... state change.
- Ach5_34400 [MMAB] -> Cob(II)alamin (binding/association)
- Cobamide coenzyme -> mutA

Genes
- Ach5_34400: cob(I)yrinic acid a,c-diamide adenosyltransferase [K00798; EC 2.5.1.17]
- mutA (Ach5_34280): methylmalonyl-CoA mutase [K01847; EC 5.4.99.2]
- metH (Ach5_20370): methionine synthase [K00548; EC 2.1.1.13]
